Methane metabolism - Halobacterium salinarum NRC-34001
KEGG pathway hanr00680
Organism: Halobacterium salinarum NRC-34001 (Prokaryotes > Archaea > Methanobacteriota > Halobacterium)
The steps and any description are KEGG's general ones. This genome's genes are matched to them by orthology.
Class: Metabolism > Energy metabolism

F420 biosynthesis, archaea (module M00378, complete in this genome)
(1) 5-Amino-6-(1-D-ribitylamino)uracil => 5-Amino-5-(4-hydroxybenzyl)-6-(D-ribitylimino)-5,6-dihydrouracil. 5-Amino-6-(1-D-ribitylamino)uracil + L-Tyrosine + S-Adenosyl-L-methionine <=> 5-Amino-5-(4-hydroxybenzyl)-6-(D-ribitylimino)-5,6-dihydrouracil + Iminoglycine + L-Methionine + 5'-Deoxyadenosine (R12161, EC 2.5.1.147). Catalysed by 5-amino-6-(D-ribitylamino)uracil---L-tyrosine 4-hydroxyphenyl transferase: cofH (LJ422_07800).
(2) 5-Amino-5-(4-hydroxybenzyl)-6-(D-ribitylimino)-5,6-dihydrouracil => 7,8-Didemethyl-8-hydroxy-5-deazariboflavin. 5-Amino-5-(4-hydroxybenzyl)-6-(D-ribitylimino)-5,6-dihydrouracil + S-Adenosyl-L-methionine <=> 7,8-Didemethyl-8-hydroxy-5-deazariboflavin + Ammonia + L-Methionine + 5'-Deoxyadenosine (R12162, EC 4.3.1.32). Catalysed by 7,8-didemethyl-8-hydroxy-5-deazariboflavin synthase: cofG (LJ422_07795).
(3) New starting compound: (2S)-2-Phospholactate => (2S)-Lactyl-2-diphospho-5'-guanosine. (2S)-2-Phospholactate + GTP <=> (2S)-Lactyl-2-diphospho-5'-guanosine + Diphosphate (R09397, EC 2.7.7.68). Catalysed by 2-phospho-L-lactate/phosphoenolpyruvate guanylyltransferase: cofC (LJ422_07790).
(4) (2S)-Lactyl-2-diphospho-5'-guanosine + 7,8-Didemethyl-8-hydroxy-5-deazariboflavin => Coenzyme F420-0. 7,8-Didemethyl-8-hydroxy-5-deazariboflavin + (2S)-Lactyl-2-diphospho-5'-guanosine <=> Coenzyme F420-0 + GMP (R09398, EC 2.7.8.28). Catalysed by LPPG:FO 2-phospho-L-lactate transferase: cofD (LJ422_05825).
(5) Coenzyme F420-0 => Coenzyme F420-1. Coenzyme F420-0 + GTP + L-Glutamate <=> Coenzyme F420-1 + GDP + Orthophosphate (R09399, EC 6.3.2.31). Catalysed by coenzyme F420-0:L-glutamate ligase / coenzyme F420-1:gamma-L-glutamate ligase: LJ422_10460.
(6) Coenzyme F420-1 => Coenzyme F420. Coenzyme F420-1 + GTP + L-Glutamate <=> Coenzyme F420 + GDP + Orthophosphate (R09400, EC 6.3.2.34). Catalysed by coenzyme F420-0:L-glutamate ligase / coenzyme F420-1:gamma-L-glutamate ligase: LJ422_10460.

Serine biosynthesis, glycerate-3P => serine (module M00020, partly present)
(1) 3-Phospho-D-glycerate => 3-Phosphonooxypyruvate. 3-Phospho-D-glycerate + NAD+ <=> 3-Phosphonooxypyruvate + NADH + H+ (R01513, EC 1.1.1.95). Catalysed by D-3-phosphoglycerate dehydrogenase / 2-oxoglutarate reductase: serA (LJ422_09810).
(2) 3-Phosphonooxypyruvate => O-Phospho-L-serine. Reaction R04173. No gene is listed for this step.
(3) O-Phospho-L-serine => L-Serine. O-Phospho-L-serine + H2O <=> L-Serine + Orthophosphate (R00582, EC 3.1.3.3). Catalysed by phosphoserine phosphatase: serB (LJ422_09805).

Further reactions
Glycine => L-Serine. 5,10-Methylenetetrahydrofolate + Glycine + H2O <=> Tetrahydrofolate + L-Serine (R00945, EC 2.1.2.1). Catalysed by glycine hydroxymethyltransferase: LJ422_05770.
2-Phospho-D-glycerate <=> Phosphoenolpyruvate. 2-Phospho-D-glycerate <=> Phosphoenolpyruvate + H2O (R00658, EC 4.2.1.11). Catalysed by enolase 1/2/3: LJ422_04675.
Phosphoenolpyruvate => Oxaloacetate. Orthophosphate + Oxaloacetate <=> H2O + Phosphoenolpyruvate + CO2 (R00345, EC 4.1.1.31). Catalysed by phosphoenolpyruvate carboxylase: LJ422_09115.
Oxaloacetate => (S)-Malate. (S)-Malate + NAD+ <=> Oxaloacetate + NADH + H+ (R00342, EC 1.1.1.37). Catalysed by malate dehydrogenase: LJ422_09570.
5-Formyl-5,6,7,8-tetrahydromethanopterin <=> 5,10-Methenyltetrahydromethanopterin. 5,10-Methenyltetrahydromethanopterin + H2O <=> 5-Formyl-5,6,7,8-tetrahydromethanopterin + H+ (R03464, EC 3.5.4.27). Catalysed by methenyltetrahydromethanopterin cyclohydrolase: mch (LJ422_06805).
Acetate <=> Acetyl-CoA. ATP + Acetate + CoA <=> AMP + Diphosphate + Acetyl-CoA (R00235, EC 6.2.1.1). Catalysed by acetyl-CoA synthetase: LJ422_02030, acs (LJ422_04080).
L-Tyrosine => Tyramine. L-Tyrosine <=> Tyramine + CO2 (R00736, EC 4.1.1.25). Catalysed by tyrosine decarboxylase / aspartate 1-decarboxylase: mfnA (LJ422_01425).
(2R)-3-Sulfolactate => 3-Sulfopyruvate. (2R)-3-Sulfolactate + NAD+ <=> 3-Sulfopyruvate + NADH + H+ (R07136, EC 1.1.1.37). Catalysed by malate dehydrogenase: LJ422_09570.
Glycerone phosphate <=> D-Fructose 1,6-bisphosphate. D-Fructose 1,6-bisphosphate <=> Glycerone phosphate + D-Glyceraldehyde 3-phosphate (R01068, EC 4.1.2.13). Catalysed by fructose-bisphosphate aldolase, class I: fba1 (LJ422_02855); fructose-bisphosphate aldolase / 2-amino-3,7-dideoxy-D-threo-hept-6-ulosonate synthase: LJ422_01350.
D-Fructose 1,6-bisphosphate => D-Fructose 6-phosphate. D-Fructose 1,6-bisphosphate + H2O <=> D-Fructose 6-phosphate + Orthophosphate (R00762, EC 3.1.3.11). Catalysed by fructose-1,6-bisphosphatase I: LJ422_02860.
L-Serine => 5,10-Methylenetetrahydromethanopterin. L-Serine + 5,6,7,8-Tetrahydromethanopterin <=> 5,10-Methylenetetrahydromethanopterin + Glycine + H2O (R09099, EC 2.1.2.1). Catalysed by glycine hydroxymethyltransferase: LJ422_05770.
2-Phospho-D-glycerate <=> 3-Phospho-D-glycerate (R01518, EC 5.4.2.12). Catalysed by 2,3-bisphosphoglycerate-independent phosphoglycerate mutase: gpmI (LJ422_07590).
Phosphoenolpyruvate => Enolpyruvoyl-2-diphospho-5'-guanosine. Phosphoenolpyruvate + GTP <=> Enolpyruvoyl-2-diphospho-5'-guanosine + Diphosphate (R12646, EC 2.7.7.105). Catalysed by 2-phospho-L-lactate/phosphoenolpyruvate guanylyltransferase: cofC.
Enolpyruvoyl-2-diphospho-5'-guanosine + 7,8-Didemethyl-8-hydroxy-5-deazariboflavin => Dehydro coenzyme F420-0. Enolpyruvoyl-2-diphospho-5'-guanosine + 7,8-Didemethyl-8-hydroxy-5-deazariboflavin <=> GMP + Dehydro coenzyme F420-0 (R12648, EC 2.7.8.28). Catalysed by LPPG:FO 2-phospho-L-lactate transferase: cofD.
Acetyl-CoA => Pyruvate. 2 Reduced ferredoxin + Acetyl-CoA + CO2 + 2 H+ <=> 2 Oxidized ferredoxin + Pyruvate + CoA (R01196, EC 1.2.7.1). Catalysed by pyruvate ferredoxin oxidoreductase alpha subunit: LJ422_04605; pyruvate ferredoxin oxidoreductase beta subunit: LJ422_04600.
Pyruvate => Phosphoenolpyruvate. ATP + Pyruvate + H2O <=> AMP + Phosphoenolpyruvate + Orthophosphate (R00199, EC 2.7.9.2). Catalysed by pyruvate, water dikinase: ppsA (LJ422_01435).

Modules complete in this genome
F420 biosynthesis, archaea (M00378)
